Organism: Rattus norvegicus
Category: Metabolic
Propagated by homology from PW021589

Reactions:
1. NADH + Dihydroxyacetone phosphate + Hydrogen Ion => NAD + Glycerol 3-phosphate; enzyme: Glycerol-3-phosphate dehydrogenase [NAD(+)], cytoplasmic (Gpd1l)
2. Myristoleoyl-CoA + Glycerol 3-phosphate => Coenzyme A + LPA(14:1(9Z)/0:0); enzyme: Glycerol-3-phosphate acyltransferase 2, mitochondrial (Gpat2)
3. Transport: LPA(14:1(9Z)/0:0) [Mitochondrial Outer Membrane] => LPA(14:1(9Z)/0:0) [Endoplasmic Reticulum Membrane]
4. Stearoyl-CoA + LPA(14:1(9Z)/0:0) => Coenzyme A + PA(14:1(9Z)/18:0); enzyme: 1-acylglycerol-3-phosphate O-acyltransferase 1
5. Water + PA(14:1(9Z)/18:0) => DG(14:1(9Z)/18:0/0:0) + Phosphate; enzyme: Lipin 2
6. DG(14:1(9Z)/18:0/0:0) + Stearidonoyl-CoA => Coenzyme A + TG(14:1(9Z)/18:0/18:4(6Z,9Z,12Z,15Z)); enzyme: Diacylglycerol O-acyltransferase (Dgat1)

Linked pathways:
Glycolysis via Dihydroxyacetone phosphate

Proteins:
Glycerol-3-phosphate dehydrogenase [NAD(+)] (Gpd1l, D3ZAP9); Glycerol-3-phosphate acyltransferase 2, mitochondrial (Gpat2, D3ZI76); 1-acylglycerol-3-phosphate O-acyltransferase 1; Lipin 2; Diacylglycerol O-acyltransferase 1 (Dgat1, Q9ERM3)

Metabolites:
Coenzyme A; DG(14:1(9Z)/18:0/0:0); Dihydroxyacetone phosphate; Glycerol 3-phosphate; Hydrogen Ion; LPA(14:1(9Z)/0:0); Myristoleoyl-CoA; NAD; NADH; PA(14:1(9Z)/18:0); Phosphate; Stearidonoyl-CoA; Stearoyl-CoA; TG(14:1(9Z)/18:0/18:4(6Z,9Z,12Z,15Z)); Water

Description:
A triglyceride (TG, triacylglycerol, TAG, or triacylglyceride) is an ester derived from glycerol and three fatty acids. Triglycerides are the main constituents of body fat in humans and other animals, as well as vegetable fat. They are also present in the blood to enable the bidirectional transference of adipose fat and blood glucose from the liver, and are a major component of human skin oils (Wikipedia). De novo biosynthesis of triglycerides is also known as the phosphatidic acid pathway, and it is mainly associated with the liver and adipose tissue. All membrane-localized enzymes are coloured dark green in the image. First, dihydroxyacetone phosphate (or glycerone phosphate) from glycolysis is used by the cytosolic enzyme glycerol-3-phosphate dehydrogenase [NAD(+)] to synthesize sn-glycerol 3-phosphate. Second, the mitochondrial outer membrane enzyme glycerol-3-phosphate acyltransferase esterifies an acyl-group to the sn-1 position of sn-glycerol 3-phosphate to form 1-acyl-sn-glycerol 3-phosphate (lysophosphatidic acid or LPA). The next three steps are localized to the endoplasmic reticulum membrane. The enzyme 1-acyl-sn-glycerol-3-phosphate acyltransferase converts LPA into phosphatidic acid (1,2-diacyl-sn-glycerol 3-phosphate) by esterifying an acyl-group to the sn-2 position of the glycerol backbone. Next, magnesium-dependent phosphatidate phosphatase catalyzes the conversion of phosphatidic acid into diacylglycerol. Last, the enzyme diacylglycerol O-acyltransferase synthesizes triacylglycerol from diacylglycerol and a fatty acyl-CoA.

Pathway: De Novo Triacylglycerol Biosynthesis TG(14:1(9Z)/18:0/18:4(6Z,9Z,12Z,15Z)) (SMP0088462, PW089481)